Porphyrin and chlorophyll metabolism in Sebaldella termitidis ATCC 33386
Subsystem of KBase model GCF_000024405.1, a genome-scale metabolic model of Sebaldella termitidis ATCC 33386. It holds 33 reactions and 22 genes.
The model file names no subsystems; reactions are grouped by the subsystem or pathway that their identifiers have in BiGG, VMH, KEGG or MetaCyc, so a group may be only a fragment of its pathway.

reaction | equation | compartment | EC | gene rule | PMID
rxn02775_c0: S-Adenosyl-L-methionine:precorrin-4 C20-methyltransferase | S-Adenosyl-L-methionine + Precorrin 2 <-> S-Adenosyl-homocysteine + H+ + Precorrin 3A | cytosol | 2.1.1.130 | STERM_RS04990 | -
rxn04048_c0: cobalt-precorrin-4 methyltransferase | S-Adenosyl-L-methionine + Cobalt-precorrin 4 <-> S-Adenosyl-homocysteine + H+ + Cobalt-precorrin 5 | cytosol | 2.1.1.133 | STERM_RS04995 | -
rxn03514_c0: S-adenosyl-L-methionine:precorrin-4 C11 methyltransferase | S-Adenosyl-L-methionine + Precorrin 4 <-> S-Adenosyl-homocysteine + H+ + Precorrin 5 | cytosol | 2.1.1.133 | STERM_RS04995 | -
rxn03513_c0: S-Adenosyl-L-methionine:precorrin-3B C17-methyltransferase | S-Adenosyl-L-methionine + Precorrin 3B <-> S-Adenosyl-homocysteine + 2 H+ + Precorrin 4 | cytosol | 2.1.1.131 | STERM_RS05005 | -
rxn04047_c0: precorrin-3B C17-methyltransferase | S-Adenosyl-L-methionine + Cobalt-precorrin 3 <-> S-Adenosyl-homocysteine + Cobalt-precorrin 4 | cytosol | 2.1.1.131 | STERM_RS05005 | -
rxn00029_c0: 5-aminolevulinate hydro-lyase (adding 5-aminolevulinate and cyclizing; porphobilinogen-forming) | 2 5-Aminolevulinate -> 2 H2O + H+ + Porphobilinogen | cytosol | 4.2.1.24 | STERM_RS05065 | -
rxn00060_c0: porphobilinogen:(4-[2-carboxyethyl]-3-[carboxymethyl]pyrrol-2-yl)methyltransferase (hydrolysing) | H2O + 4 Porphobilinogen -> 4 NH3 + Hydroxymethylbilane | cytosol | 2.5.1.61, 4.3.1.8 | STERM_RS05040 | -
rxn02264_c0: Hydroxymethylbilane hydro-lyase(cyclizing) | Hydroxymethylbilane <-> H2O + UroporphyrinogenIII | cytosol | 4.2.1.75 | STERM_RS05045 | -
rxn02288_c0: Uroporphyrinogen-III carboxy-lyase | 4 H+ + UroporphyrinogenIII -> 4 CO2 + CoproporphyrinogenIII | cytosol | 4.1.1.37 | - | -
rxn02303_c0: Coproporphyrinogen:oxygen oxidoreductase(decarboxylating) | O2 + 2 H+ + CoproporphyrinogenIII <-> 2 H2O + 2 CO2 + ProtoporphyrinogenIX | cytosol | 1.3.3.3 | STERM_RS16385 | -
rxn02304_c0: Protoporphyrinogen-IX:oxygen oxidoreductase | 3 O2 + 2 ProtoporphyrinogenIX -> 6 H2O + 2 Protoporphyrin | cytosol | 1.3.3.4 | - | -
rxn00224_c0: protoheme ferro-lyase (protoporphyrin-forming) | Protoporphyrin + Fe2+ -> Heme + 2 H+ | cytosol | 4.99.1.1 | - | -
rxn04385_c0: L-threonine-O-3-phosphate carboxy-lyase | H+ + L-Threonine phosphate -> CO2 + (R)-1-Aminopropan-2-yl phosphate | cytosol | 4.1.1.81 | STERM_RS05030 | -
rxn04384_c0: adenosylcobyric acid:(R)-1-aminopropan-2-yl phosphate ligase | ATP + (R)-1-Aminopropan-2-yl phosphate + Adenosylcobyric acid <-> ADP + Phosphate + H+ + Adenosyl cobinamide phosphate | cytosol | 6.3.1.10 | STERM_RS05025 | -
rxn03536_c0: Adenosyl cobinamide kinase | ATP + Adenosyl cobinamide <-> ADP + H+ + Adenosyl cobinamide phosphate | cytosol | 2.7.1.156 | STERM_RS05010 | -
rxn03537_c0: Adenosyl cobinamide phosphate guanyltransferase | GTP + Adenosyl cobinamide phosphate <-> PPi + H+ + Adenosylcobinamide-GDP | cytosol | 2.7.7.62 | STERM_RS05010 | -
rxn03538_c0: Adenosylcobalamin 5'-phosphate synthase | alpha-Ribazole + Adenosylcobinamide-GDP <-> H+ + GMP + Calomide | cytosol | 2.7.8.26 | STERM_RS04925 | -
rxn04413_c0: rxn04413 | GTP + Adenosyl cobinamide <-> GDP + H+ + Adenosyl cobinamide phosphate | cytosol | 2.7.1.156 | STERM_RS05010 | -
rxn01629_c0: (S)-4-Amino-5-oxopentanoate 4,5-aminomutase | 5-Aminolevulinate <-> L-Glutamate1-semialdehyde | cytosol | 5.4.3.8 | STERM_RS05050 | -
rxn06591_c0: L-glutamate-semialdehyde: NADP+ oxidoreductase(L-glutamyl-tRNA(Glu)-forming) | NADPH + H+ + L-Glutamyl-tRNA-Glu <-> NADP + L-Glutamate1-semialdehyde + tRNA-Glu | cytosol | 1.2.1.70 | STERM_RS05035 | -
rxn06937_c0: L-Glutamate:tRNA(Glu) ligase (AMP-forming) | ATP + L-Glutamate + tRNA-Glu -> PPi + AMP + H+ + L-Glutamyl-tRNA-Glu | cytosol | 6.1.1.17, 6.1.1.24 | STERM_RS16560 | -
rxn03540_c0: adenosylcobyric acid synthase (glutamine-hydrolysing) | 4 H2O + 4 ATP + 4 L-Glutamine + Adenosyl cobyrinate diamide <-> 4 ADP + 4 Phosphate + 4 L-Glutamate + 4 H+ + Adenosylcobyric acid | cytosol | 6.3.5.10 | STERM_RS05020 | -
rxn06979_c0: cobyrinate:L-glutamine amido-ligase (ADP-forming) | 2 H2O + 2 ATP + 2 L-Glutamine + Cobyrinate <-> 2 ADP + 2 Phosphate + 2 L-Glutamate + 2 H+ + Cob(II)yrinate diamide | cytosol | 6.3.5.11 | STERM_RS20400 and STERM_RS10805 | -
rxn05054_c0: adenosylcobyric acid:(R)-1-aminopropan-2-ol ligase (ADP-forming) | ATP + 1-Aminopropan-2-ol + Adenosylcobyric acid <-> ADP + Phosphate + H+ + Adenosyl cobinamide | cytosol | 6.3.1.10 | STERM_RS05025 | -
rxn04052_c0: precorrin-8X methylmutase | 2 H+ + Cobalt-precorrin 8 <-> Cobyrinate | cytosol | 5.4.1.2, 5.4.99.60 | STERM_RS04970 | -
rxn00074_c0: cob(I)alamin:NAD+ oxidoreductase | NAD + H+ + 2 Cbl <-> NADH + 2 Vitamin B12r | cytosol | 1.16.1.4 | STERM_RS09410 | -
rxn00056_c0: Fe(II):oxygen oxidoreductase | O2 + 4 H+ + 4 Fe2+ <-> 2 H2O + 4 fe3 | cytosol | 1.16.3.1 | STERM_RS18885 | -
rxn02897_c0: Nicotinate-nucleotide:dimethylbenzimidazole phospho-D-ribosyltransferase | Nicotinate ribonucleotide + Dimethylbenzimidazole <-> H+ + Niacin + alpha-Ribazole 5'-phosphate | cytosol | 2.4.2.21 | STERM_RS05055 | -
rxn03150_c0: alpha-ribazole 5-phosphate phosphatase | H2O + alpha-Ribazole 5'-phosphate -> Phosphate + alpha-Ribazole | cytosol | 3.1.3.73 | STERM_RS04920 | -
rxn03512_c0: Precorrin 8X 11,12-methylmutase | 3 H+ + Precorrin 8 <-> Hydrogenobyrinate | cytosol | 5.4.1.2, 5.4.99.61 | STERM_RS04970 | -
rxn05029_c0: ATP:cobinamide Cobeta-adenosyltransferase | ATP + H+ + Cobinamide -> Triphosphate + Adenosyl cobinamide | cytosol | 2.5.1.17 | - | -
rxn02774_c0: S-Adenosyl-L-methionine:uroporphyrin-III C-methyltransferase | NAD + Precorrin 2 -> NADH + 2 H+ + Sirohydrochlorin | cytosol | 1.3.1.76 | - | -
rxn02056_c0: S-Adenosyl-L-methionine:uroporphyrin-III C-methyltransferase | Sirohydrochlorin + Fe2+ -> 2 H+ + Siroheme | cytosol | 4.99.1.4 | - | -

Genes: STERM_RS04995, STERM_RS05025, STERM_RS04990, STERM_RS05040, STERM_RS05045, STERM_RS16560, STERM_RS05065, STERM_RS05030, STERM_RS05010, STERM_RS05050, STERM_RS05020, STERM_RS04970, STERM_RS09410, STERM_RS04920, STERM_RS16385, STERM_RS04925, STERM_RS05005, STERM_RS20400, STERM_RS10805, STERM_RS18885, STERM_RS05055, STERM_RS05035